Path2Models BMID000000140336: Isoquinoline alkaloid biosynthesis
Organism: Methanohalobium evestigatum (strain DSM 3721 / OCM 161 / Z-7303)
4 reactions and 4 genes.
The model assigns no subsystems; reactions are grouped by the KEGG pathway of their KEGG reaction, so a group may be only a fragment of its pathway. Arrows are two-way because the pipeline did not curate directions.

1. 3,4-Dihydroxy-L-phenylalanine carboxy-lyase (MNXR159_i), EC 4.1.1.25, 4.1.1.28
   H(+) + L-dopa zwitterion <-> CO(2) + dopamine  (intracellular)
   Genes: mfnA [Metev_2260]

2. L-tyrosine carboxy-lyase (tyramine-forming) (MNXR5171_i), EC 4.1.1.25, 4.1.1.28
   H(+) + L-tyrosine zwitterion <-> CO(2) + tyramine  (intracellular)
   Genes: mfnA [Metev_2260]

3. L-tyrosine:2-oxoglutarate aminotransferase (MNXR32524_i), EC 2.6.1.1, 2.6.1.5, 2.6.1.57, 2.6.1.9
   2-oxoglutarate + L-tyrosine zwitterion <-> 3-(4-hydroxyphenyl)pyruvate + L-glutamate  (intracellular)
   Genes: METEV_RS05250 [Metev_1062] or METEV_RS08890 [Metev_1775] or hisC [Metev_2073]

4. L-Tyrosine:oxygen oxidoreductase (deaminating) (MNXR14134_i), EC 1.4.3.2
   H(+) + H2O + dioxygen + L-tyrosine zwitterion <-> H(+) + NH4(+) + 3-(4-hydroxyphenyl)pyruvate + hydrogen peroxide  (intracellular)
   Genes: METEV_RS05250 [Metev_1062] or METEV_RS08890 [Metev_1775] or hisC [Metev_2073]

Genes: mfnA, METEV_RS05250, METEV_RS08890, hisC